myb71 (jotech/gapseq): L-leucine degradation IV (Stickland reaction)
Organism: an organism or community that the file does not name
3 reactions and 3 genes.

1. L-Leucine:2-oxoglutarate aminotransferase (rxn00806_c0), EC 2.6.1.42
   2-Oxoglutarate + L-Leucine ⇌ L-Glutamate + 4MOP  (cytosol)
   Genes: MYb71_1_1844 or MYb71_3_143 or MYb71_3_69
   KEGG R01090; MetaNetX MNXR96229

2. L-Valine:2-oxoglutarate aminotransferase (rxn00903_c0), EC 2.6.1.42
   2-Oxoglutarate + L-Valine ⇌ L-Glutamate + 3-Methyl-2-oxobutanoate  (cytosol)
   Genes: MYb71_1_1844 or MYb71_3_143 or MYb71_3_69
   KEGG R01214; MetaNetX MNXR96230

3. L-Isoleucine:2-oxoglutarate aminotransferase (rxn01575_c0), EC 2.6.1.42
   2-Oxoglutarate + L-Isoleucine ⇌ L-Glutamate + 3MOP  (cytosol)
   Genes: MYb71_1_1844 or MYb71_3_143 or MYb71_3_69
   KEGG R02199; MetaNetX MNXR96228